One subsystem of Model Exported from COBRA Toolbox (hongzhonglu/yeast_GEM_multi_omics_analysis), a genome-scale metabolic model of Saccharomyces cerevisiae S288C: 7 reactions and 19 genes.

1. 1,3-beta-glucan synthase
   UDP-D-glucose → (1->3)-beta-D-glucan + H+ + UDP  (cytoplasm)
   Genes: (RHO1 and FKS1) or (RHO1 and GSC2) or (RHO1 and FKS3)
   Note: MetaNetX ID curated (PR #220)

2. 1,6-beta-glucan synthase
   UDP-D-glucose → (1->6)-beta-D-glucan + H+ + UDP  (cytoplasm)
   Genes: SKN1 or KRE6

3. alpha,alpha-trehalose-phosphate synthase (UDP-forming)
   D-glucose 6-phosphate + UDP-D-glucose → alpha,alpha-trehalose 6-phosphate + H+ + UDP  (cytoplasm)
   Genes: (TPS1 and TPS2 and TSL1) or (TPS1 and TPS2 and TPS3)
   Note: MetaNetX ID curated (PR #220)

4. trehalose-phosphatase
   alpha,alpha-trehalose 6-phosphate + H2O → phosphate + trehalose  (cytoplasm)
   Genes: (TPS1 and TPS2 and TSL1) or (TPS1 and TPS2 and TPS3)

5. exo-1,3-beta-glucan glucohydrase
   (1->3)-beta-D-glucan + H2O → D-glucose  (cytoplasm)
   Genes: EXG2 or BGL2 or EXG1 or DSE4 or SPR1

6. glycogen (starch) synthase
   UDP-D-glucose → glycogen + H+ + UDP  (cytoplasm)
   Genes: (GSY1 and GLG2) or (GSY1 and GLG1) or (GLG2 and GSY2) or (GLG1 and GSY2)
   Note: MetaNetX ID curated (PR #220) | model.S(610,399) curated (PR #222)

7. alpha-glucosidase
   H2O + 6-O-alpha-D-glucopyranosyl-D-fructofuranose → D-fructose + D-glucose  (cytoplasm)

Genes: RHO1, FKS1, GSC2, FKS3, SKN1, KRE6, TPS1, TPS2, TSL1, TPS3, EXG2, BGL2, EXG1, DSE4, SPR1, GSY1, GLG2, GLG1, GSY2

Subsystem: Starch and sucrose metabolism